One subsystem of GCA_000828055.2 (dienerlab/2026_strain_course), a genome-scale metabolic model of an organism or community that the file does not name: 5 reactions and 6 genes.

1. hydrogen:ferredoxin oxidoreductase, EC 1.12.7.2
   2 H+ + 2 Reducedferredoxin => 2 Oxidizedferredoxin + H2  (cytosol)
   Genes: CP010523_2_1035 and CP010523_2_1036 and (CP010523_2_1037 or CP010523_2_1434) and CP010523_2_1039 and CP010523_2_1040
   KEGG R00019; MetaNetX MNXR100757

2. ferredoxin hydrogenase (chemiosmosis), EC 1.12.7.2
   4 H+ [cytosol] + 2 Reducedferredoxin [cytosol] <=> 2 H+ [extracellular space] + 2 Oxidizedferredoxin [cytosol] + H2 [cytosol]
   Genes: CP010523_2_1035 and CP010523_2_1036 and (CP010523_2_1037 or CP010523_2_1434) and CP010523_2_1039 and CP010523_2_1040

3. hydrogenase (ubiquinone-8: 2 protons) (periplasm), EC 1.12.7.2
   2 H+ [cytosol] + H2 [cytosol] + Ubiquinone-8 [cytosol] => 2 H+ [extracellular space] + Ubiquinol-8 [cytosol]
   Genes: CP010523_2_1035 and CP010523_2_1036 and (CP010523_2_1037 or CP010523_2_1434) and CP010523_2_1039 and CP010523_2_1040

4. Hydrogenase (menaquinone8: 2 protons) (periplasm), EC 1.12.7.2
   2 H+ [cytosol] + H2 [cytosol] + Menaquinone 8 [cytosol] => 2 H+ [extracellular space] + Menaquinol 8 [cytosol]
   Genes: CP010523_2_1035 and CP010523_2_1036 and (CP010523_2_1037 or CP010523_2_1434) and CP010523_2_1039 and CP010523_2_1040

5. Hydrogenase (Demethylmenaquinone-8: 2 protons) (periplasm), EC 1.12.7.2
   2 H+ [cytosol] + H2 [cytosol] + 2-Demethylmenaquinone 8 [cytosol] => 2 H+ [extracellular space] + 2-Demethylmenaquinol 8 [cytosol]
   Genes: CP010523_2_1035 and CP010523_2_1036 and (CP010523_2_1037 or CP010523_2_1434) and CP010523_2_1039 and CP010523_2_1040

Genes: CP010523_2_1035, CP010523_2_1036, CP010523_2_1037, CP010523_2_1434, CP010523_2_1039, CP010523_2_1040

Subsystem: hydrogen production VI